Carbon fixation in photosynthetic organisms in Bacillus anthracis str. Sterne
Subsystem of Path2Models BMID000000140250, a genome-scale metabolic model of Bacillus anthracis str. Sterne. It holds 18 reactions and 23 genes.
The model assigns no subsystems; reactions are grouped by the KEGG pathway of their KEGG reaction, so a group may be only a fragment of its pathway. Arrows are two-way because the pipeline did not curate directions.

1. D-fructose-1,6-bisphosphate D-glyceraldehyde-3-phosphate-lyase (glycerone-phosphate-forming), EC 4.1.2.13
   D-fructofuranose 1,6-bisphosphate(4-) <=> D-glyceraldehyde 3-phosphate + glycerone phosphate  (intracellular)
   Genes: BAS2337 or BAS5184
   KEGG R01068, R01070

2. D-glyceraldehyde-3-phosphate:NAD+ oxidoreductase (phosphorylating), EC 1.2.1.12, 1.2.1.13, 1.2.1.59
   H(+) + NADH(2-) + 3-phosphonato-D-glyceroyl phosphate(4-) <=> D-glyceraldehyde 3-phosphate + NAD(+) + phosphate  (intracellular)
   Genes: BAS4478 or BAS4989
   KEGG R01061

3. D-glyceraldehyde-3-phosphate aldose-ketose-isomerase, EC 5.3.1.1
   glycerone phosphate <=> D-glyceraldehyde 3-phosphate  (intracellular)
   Genes: BAS4987
   KEGG R01015

4. Sedoheptulose-7-phosphate:D-glyceraldehyde-3-phosphate glycolaldehyde transferase, EC 2.2.1.1
   sedoheptulose 7-phosphate(2-) + D-glyceraldehyde 3-phosphate <=> D-xylulose 5-phosphate(2-) + D-ribose 5-phosphate  (intracellular)
   Genes: BAS3181 or BAS3470
   KEGG R01641

5. D-ribose-5-phosphate aldose-ketose-isomerase, EC 5.3.1.20, 5.3.1.6
   D-ribulose 5-phosphate(2-) <=> D-ribose 5-phosphate  (intracellular)
   Genes: BAS2602 or BAS5167
   KEGG R01056

6. D-Ribulose-5-phosphate 3-epimerase, EC 5.1.3.1
   D-xylulose 5-phosphate(2-) <=> D-ribulose 5-phosphate(2-)  (intracellular)
   Genes: BAS3711
   KEGG R01529

7. D-Fructose 6-phosphate:D-glyceraldehyde-3-phosphate glycolaldehyde transferase, EC 2.2.1.1
   D-xylulose 5-phosphate(2-) + D-erythrose 4-phosphate(2-) <=> D-glyceraldehyde 3-phosphate + beta-D-fructofuranose 6-phosphate(2-)  (intracellular)
   Genes: BAS3181 or BAS3470
   KEGG R01067, R01830

8. D-glyceraldehyde-3-phosphate:NADP+ oxidoreductase (phosphorylating), EC 1.2.1.13, 1.2.1.59
   H(+) + 3-phosphonato-D-glyceroyl phosphate(4-) + NADPH <=> NADP(+) + D-glyceraldehyde 3-phosphate + phosphate  (intracellular)
   Genes: BAS4478 or BAS4989
   KEGG R01063

9. (S)-malate:NADP+ oxidoreductase, EC 1.1.1.299, 1.1.1.82
   H(+) + oxaloacetate + NADPH <=> NADP(+) + (S)-malate  (intracellular)
   Genes: BAS4486
   KEGG R00343

10. (S)-malate:NAD+ oxidoreductase, EC 1.1.1.299, 1.1.1.37, 1.1.1.38
   H(+) + NADH(2-) + oxaloacetate <=> NAD(+) + (S)-malate  (intracellular)
   Genes: BAS4486
   KEGG R00342

11. (S)-malate:NAD+ oxidoreductase (decarboxylating), EC 1.1.1.38, 1.1.1.39, 1.1.1.40, 4.1.1.3
   NAD(+) + (S)-malate <=> NADH(2-) + CO(2) + pyruvate  (intracellular)
   Genes: BAS0548 or BAS1668 or BAS2923 or BAS4497
   KEGG R00214

12. ATP:oxaloacetate carboxy-lyase (transphosphorylating;phosphoenolpyruvate-forming), EC 4.1.1.49
   CO(2) + ADP + phosphoenolpyruvate <=> ATP + oxaloacetate  (intracellular)
   Genes: BAS4661
   KEGG R00341

13. L-Aspartate:2-oxoglutarate aminotransferase, EC 2.6.1.1
   oxaloacetate + L-glutamate <=> 2-oxoglutarate + L-aspartate(1-)  (intracellular)
   Genes: BAS1454
   KEGG R00355

14. L-Alanine:2-oxoglutarate aminotransferase, EC 2.6.1.2
   pyruvate + L-glutamate <=> 2-oxoglutarate + L-alanine zwitterion  (intracellular)
   Genes: BAS0561 or BAS4521 or BAS1454
   KEGG R00258

15. phosphate:oxaloacetate carboxy-lyase (adding phosphate;phosphoenolpyruvate-forming), EC 4.1.1.31
   H(+) + oxaloacetate + phosphate <=> CO(2) + H2O + phosphoenolpyruvate  (intracellular)
   Genes: BAS4661
   KEGG R00345

16. D-Fructose-1,6-bisphosphate 1-phosphohydrolase, EC 3.1.3.11
   H2O + D-fructofuranose 1,6-bisphosphate(4-) <=> beta-D-fructofuranose 6-phosphate(2-) + phosphate  (intracellular)
   Genes: BAS4830 or BAS5182 or BAS4493
   KEGG R00762, R04780

17. Sedoheptulose 1,7-bisphosphate D-glyceraldehyde-3-phosphate-lyase, EC 4.1.2.-, 4.1.2.13
   D-erythrose 4-phosphate(2-) + glycerone phosphate <=> sedoheptulose 1,7-bisphosphate(4-)  (intracellular)
   Genes: BAS2337 or BAS5184
   KEGG R01829

18. ATP:3-phospho-D-glycerate 1-phosphotransferase, EC 2.7.2.3
   3-phosphonato-D-glyceroyl phosphate(4-) + ADP <=> 3-phospho-D-glycerate + ATP  (intracellular)
   Genes: BAS4988
   KEGG R01512

Genes: BAS2337, BAS5184, BAS4478, BAS4989, BAS4987, BAS4830, BAS5182, BAS4493, BAS4988, BAS4661, BAS4486, BAS3181, BAS3470, BAS2602, BAS5167, BAS3711, BAS1454, BAS0548, BAS1668, BAS2923, BAS4497, BAS0561, BAS4521